One subsystem of EMBL GEMs Methylobacterium populi BJ001, a genome-scale metabolic model of Methylobacterium populi BJ001: 16 reactions and 13 genes.
The model file names no subsystems; reactions are grouped by the subsystem or pathway that their identifiers have in BiGG, VMH, KEGG or MetaCyc, so a group may be only a fragment of its pathway.

1. Homoserine O trans acetylase, EC 2.3.1.31
   Acetyl-CoA + L-Homoserine <=> CoA + O Acetyl L homoserine  (cytosol)
   Genes: metX [WP_012453448_1] or MPOP_RS12325 [WP_012454362_1] or MPOP_RS17735 [WP_012455432_1] or (metX [WP_012453448_1] and metW [WP_012453449_1])

2. O acetylhomoserine  thiol  lyase, EC 2.5.1.49
   Hydrogen sulfide + O Acetyl L homoserine => Acetate + H+ + L-Homocysteine  (cytosol)
   Genes: MPOP_RS12325 [WP_012454362_1]

3. Adenosylhomocysteinase, EC 3.3.1.1
   S-Adenosyl-L-homocysteine + H2O <=> Adenosine + L-Homocysteine  (cytosol)
   Genes: ahcY [WP_012456637_1]

4. Methionine synthase, EC 2.1.1.13
   5-Methyltetrahydrofolate + L-Homocysteine => H+ + L-Methionine + 5,6,7,8-Tetrahydrofolate  (cytosol)
   Genes: metH [WP_012453549_1]

5. Methionine adenosyltransferase, EC 2.5.1.6
   ATP + H2O + L-Methionine => S-Adenosyl-L-methionine + Phosphate + Diphosphate  (cytosol)
   Genes: metK [WP_012455372_1]

6. Cytosine 5 methyltransferase, EC 2.1.1.37
   S-Adenosyl-L-methionine + Cytosine <=> S-Adenosyl-L-homocysteine + H+ + 5-Methylcytosine  (cytosol)

7. S-adenosylhomocysteine nucleosidase, EC 3.2.2.9
   S-Adenosyl-L-homocysteine + H2O => Adenine + S-Ribosyl-L-homocysteine  (cytosol)
   Genes: dgt [WP_012454409_1]

8. Methionine oxidation (spontaneous)
   Hydrogen peroxide + L-Methionine => H2O + L-Methionine Sulfoxide  (cytosol)
   Genes: none (spontaneous)

9. L-methionine-S-oxide reductase, EC 1.8.4.14
   L-Methionine Sulfoxide + Reduced thioredoxin => H2O + L-Methionine + Oxidized thioredoxin  (cytosol)
   Genes: msrA [WP_012452267_1] or msrA [WP_012453446_1] or (msrA [WP_012455346_1] and WP_012455581.1) or (msrA [WP_012455346_1] and trxA [WP_012456650_1])

10. Methionine oxidation 2 (spontaneous)
   Hydrogen peroxide + L-Methionine => H2O + L-methionine-R-sulfoxide  (cytosol)
   Genes: none (spontaneous)

11. L-methionine-R-sulfoxide reductase, EC 1.8.4.14
   L-methionine-R-sulfoxide + Reduced thioredoxin => H2O + L-Methionine + Oxidized thioredoxin  (cytosol)
   Genes: msrB [WP_012452733_1] or (msrB [WP_012453447_1] and WP_012455581.1) or (msrB [WP_012453447_1] and trxA [WP_012456650_1])

12. METS, EC 2.1.1.13
   5-Methyltetrahydrofolate + L-Homocysteine => L-Methionine + 5,6,7,8-Tetrahydrofolate  (cytosol)
   Genes: metH [WP_012453549_1]

13. Homoserine O-succinyltransferase, EC 2.3.1.46
   L-Homoserine + Succinyl-CoA => CoA + O-Succinyl-L-homoserine  (cytosol)

14. O-succinylhomoserine lyase (L-cysteine), EC 2.5.1.48
   L-Cysteine + O-Succinyl-L-homoserine => L-Cystathionine + H+ + Succinate  (cytosol)
   Genes: MPOP_RS12325 [WP_012454362_1]

15. Cystathionine b-lyase, EC 4.4.1.8
   L-Cystathionine + H2O => L-Homocysteine + Ammonium + Pyruvate  (cytosol)
   Genes: MPOP_RS12325 [WP_012454362_1] or metC [WP_012456466_1]

16. O-succinylhomoserine lyase (H2S), EC 2.5.1.48
   Hydrogen sulfide + O-Succinyl-L-homoserine => H+ + L-Homocysteine + Succinate  (cytosol)
   Genes: MPOP_RS12325 [WP_012454362_1]

Genes: ahcY, dgt, MPOP_RS12325, metC, metX, MPOP_RS17735, metW, metK, metH, msrA, WP_012455581.1, trxA, msrB

Subsystem: Methionine Metabolism